Bacillus subtilis subsp. subtilis str. 168 SEED model (ModelSEED/ProjectNotebooks): Reactions with no subsystem (part 3 of 6)
Organism: Bacillus subtilis subsp. subtilis str. 168
889 reactions and 615 genes.

270. HISt2 (rxn05299)
   H+ [extracellular] + L-Histidine [extracellular] <=> H+ [cytosol] + L-Histidine [cytosol]
   Genes: peg.3944

271. THRt2 (rxn05300)
   H+ [extracellular] + L-Threonine [extracellular] <=> H+ [cytosol] + L-Threonine [cytosol]
   Genes: BIOLOG GAP FILLING

272. Phosphatidylglycerol synthase (n-C18:1) (rxn09114), EC 2.7.8.5
   Glycerol-3-phosphate + CDP-1,2-dioctadec-11-enoylglycerol <=> CMP + Phosphatidylglycerophosphate dioctadec-11-enoyl  (cytosol)
   Genes: peg.1695

273. Lysophospholipase L2 (2-acylglycerophosphotidate, n-C12:0) (rxn08817), EC 3.1.1.5
   H2O + 2-dodecanoyl-sn-glycerol 3-phosphate <=> H+ + Glycerol-3-phosphate + ddca  (cytosol)
   Genes: peg.3054

274. glycerol-3-phosphate acyltransferase (C16:1) (rxn08550), EC 2.3.1.15
   Glycerol-3-phosphate + Hexadecenoyl-ACP => ACP + 1-hexadec-9-enoyl-sn-glycerol 3-phosphate  (cytosol)
   Genes: peg.1591 and peg.1810

275. 1-hexadec-7-enoyl-sn-glycerol 3-phosphate O-acyltransferase (n-C16:1) (rxn08087), EC 2.3.1.51
   Hexadecenoyl-ACP + 1-hexadec-9-enoyl-sn-glycerol 3-phosphate => ACP + 1,2-dihexadec-9-enoyl-sn-glycerol 3-phosphate  (cytosol)
   Genes: peg.954

276. diacylglycerol kinase (n-C16:1) (rxn08298), EC 2.7.1.107
   ATP + 1,2-Diacyl-sn-glycerol dihexadec-9-enoyl <=> ADP + 1,2-dihexadec-9-enoyl-sn-glycerol 3-phosphate  (cytosol)
   Genes: peg.2534

277. CDP-diacylglycerol synthetase (n-C16:1) (rxn08310), EC 2.7.7.41
   CTP + 1,2-dihexadec-9-enoyl-sn-glycerol 3-phosphate <=> PPi + CDP-1,2-dihexadec-9-enoylglycerol  (cytosol)
   Genes: peg.1657

278. Phosphatidylserine syntase (n-C16:1) (rxn09209), EC 2.7.8.8
   L-Serine + CDP-1,2-dihexadec-9-enoylglycerol => CMP + H+ + phosphatidylserine dihexadec-9-enoyl  (cytosol)
   Genes: peg.228

279. Phosphatidylserine decarboxylase (n-C16:1) (rxn09201), EC 4.1.1.65
   2 H+ + phosphatidylserine dihexadec-9-enoyl <=> CO2 + phosphatidylethanolamine dihexadec-9enoyl  (cytosol)
   Genes: peg.230

280. Lysophospholipase L2 (2-acylglycerophosphotidate, n-C16:1) (rxn08821), EC 3.1.1.5
   H2O + 2-hexadec-9-enoyl-sn-glycerol 3-phosphate <=> H+ + Glycerol-3-phosphate + hexadecenoate  (cytosol)
   Genes: peg.3054

281. Lysophospholipase L1 (2-acylglycerophosphotidate, n-C18:1) (periplasm) (rxn08802), EC 3.1.1.5
   H2O + 1-octadec-11-enoyl-sn-glycerol 3-phosphate <=> H+ + Glycerol-3-phosphate + octadecenoate  (cytosol)
   Genes: peg.3054

282. glycerol-3-phosphate acyltransferase (C18:1) (rxn08552), EC 2.3.1.15
   Glycerol-3-phosphate + Octadecenoyl-ACP => ACP + 1-octadec-11-enoyl-sn-glycerol 3-phosphate  (cytosol)
   Genes: peg.1591 and peg.1810

283. 1-octadec-7-enoyl-sn-glycerol 3-phosphate O-acyltransferase (n-C18:1) (rxn08089), EC 2.3.1.51
   Octadecenoyl-ACP + 1-octadec-11-enoyl-sn-glycerol 3-phosphate => ACP + 1,2-dioctadec-11-enoyl-sn-glycerol 3-phosphate  (cytosol)
   Genes: peg.954

284. CDP-diacylglycerol synthetase (n-C18:1) (rxn08312), EC 2.7.7.41
   CTP + 1,2-dioctadec-11-enoyl-sn-glycerol 3-phosphate <=> PPi + CDP-1,2-dioctadec-11-enoylglycerol  (cytosol)
   Genes: peg.1657

285. Phosphatidylserine syntase (n-C18:1) (rxn09211), EC 2.7.8.8
   L-Serine + CDP-1,2-dioctadec-11-enoylglycerol => CMP + H+ + phosphatidylserine dioctadec-11-enoyl  (cytosol)
   Genes: peg.228

286. Phosphatidylserine decarboxylase (n-C18:1) (rxn09203), EC 4.1.1.65
   2 H+ + phosphatidylserine dioctadec-11-enoyl <=> CO2 + phosphatidylethanolamine dioctadec-11-enoyl  (cytosol)
   Genes: peg.230

287. diacylglycerol kinase (n-C18:1) (rxn08300), EC 2.7.1.107
   ATP + 1,2-Diacyl-sn-glycerol dioctadec-11-enoyl <=> ADP + 1,2-dioctadec-11-enoyl-sn-glycerol 3-phosphate  (cytosol)
   Genes: peg.2534

288. Lysophospholipase L1 (2-acylglycerophosphoglycerol, n-C18:1) (periplasm) (rxn08816), EC 3.1.1.5
   H2O + 1-Acyl-sn-glycero-3-phosphoglycerol octadec-11-enoyl <=> H+ + Glycerophosphoglycerol + octadecenoate  (cytosol)
   Genes: peg.3054

289. Lysophospholipase L1 (2-acylglycerophosphoglycerol, n-C16:1) (periplasm) (rxn08814), EC 3.1.1.5
   H2O + 1-Acyl-sn-glycero-3-phosphoglycerol hexadec-9-enoyl <=> H+ + Glycerophosphoglycerol + hexadecenoate  (cytosol)
   Genes: peg.3054

290. Lysophospholipase L2 (2-acylglycerophosphoglycerol, n-C12:0) (rxn08845), EC 3.1.1.5
   H2O + 2-Acyl-sn-glycero-3-phosphoglycerol dodecanoyl <=> H+ + ddca + Glycerophosphoglycerol  (cytosol)
   Genes: peg.3054

291. Lysophospholipase L2 (2-acylglycerophosphoethanolamine, n-C12:0) (rxn08838), EC 3.1.1.5
   H2O + 2-Acyl-sn-glycero-3-phosphoethanolamine dodecanoyl <=> H+ + Glycerophosphoethanolamine + ddca  (cytosol)
   Genes: peg.3054

292. Lysophospholipase L2 (2-acylglycerophosphoethanolamine, n-C16:0) (rxn08841), EC 3.1.1.5
   H2O + 2-Acyl-sn-glycero-3-phosphoethanolamine (n-C16:0) <=> H+ + Palmitate + Glycerophosphoethanolamine  (cytosol)
   Genes: peg.3054

293. Lysophospholipase L2 (2-acylglycerophosphoglycerol, n-C16:0) (rxn08848), EC 3.1.1.5
   H2O + 2-Acyl-sn-glycero-3-phosphoglycerol hexadecanoyl <=> H+ + Palmitate + Glycerophosphoglycerol  (cytosol)
   Genes: peg.3054

294. Lysophospholipase L2 (2-acylglycerophosphoglycerol, n-C16:1) (rxn08849), EC 3.1.1.5
   H2O + 2-Acyl-sn-glycero-3-phosphoglycerol hexadec-9-enoyl <=> H+ + Glycerophosphoglycerol + hexadecenoate  (cytosol)
   Genes: peg.3054

295. Lysophospholipase L2 (2-acylglycerophosphoglycerol, n-C14:1) (rxn08847), EC 3.1.1.5
   H2O + 2-Acyl-sn-glycero-3-phosphoglycerol tetradec-7-enoyl <=> H+ + Glycerophosphoglycerol + tetradecenoate  (cytosol)
   Genes: peg.3054

296. Lysophospholipase L1 (2-acylglycerophosphoglycerol, n-C14:1) (periplasm) (rxn08812), EC 3.1.1.5
   H2O + 1-Acyl-sn-glycero-3-phosphoglycerol tetradec-7-enoyl <=> H+ + Glycerophosphoglycerol + tetradecenoate  (cytosol)
   Genes: peg.3054

297. Lysophospholipase L1 (2-acylglycerophosphoglycerol, n-C14:0) (periplasm) (rxn08811), EC 3.1.1.5
   H2O + 1-Acyl-sn-glycero-3-phosphoglycerol tetradecanoyl <=> H+ + Glycerophosphoglycerol + Myristic acid  (cytosol)
   Genes: peg.3054

298. Lysophospholipase L1 (2-acylglycerophosphoglycerol, n-C18:0) (periplasm) (rxn10370), EC 3.1.1.5
   H2O + 1-Acyl-sn-glycero-3-phosphoglycerol octadecanoyl <=> H+ + Glycerophosphoglycerol + ocdca_C18H35O2  (cytosol)
   Genes: peg.3054

299. Lysophospholipase L1 (2-acylglycerophosphoglycerol, n-C18:0) (periplasm) (rxn08815), EC 3.1.1.5
   H2O + 1-Acyl-sn-glycero-3-phosphoglycerol octadecanoyl <=> H+ + ocdca + Glycerophosphoglycerol  (cytosol)
   Genes: peg.3054

300. fatty-acid--CoA ligase (octadecanoate) (rxn09449), EC 6.2.1.3
   ATP + CoA + H+ + ocdca => PPi + AMP + strcoa  (cytosol)
   Genes: (peg.1027) or (peg.1036) or (peg.1720) or (peg.1829) or (peg.2859) or (peg.417)

301. Lysophospholipase L2 (2-acylglycerophosphoethanolamine, n-C18:0) (rxn08843), EC 3.1.1.5
   H2O + 2-Acyl-sn-glycero-3-phosphoethanolamine (n-C18:0) <=> H+ + Glycerophosphoethanolamine + ocdca  (cytosol)
   Genes: peg.3054

302. Lysophospholipase L1 (2-acylglycerophosphoethanolamine, n-C14:0) (periplasm) (rxn08804), EC 3.1.1.5
   H2O + 1-Acyl-sn-glycero-3-phosphoethanolamine tetradecanoyl <=> H+ + Glycerophosphoethanolamine + Myristic acid  (cytosol)
   Genes: peg.3054

303. Lysophospholipase L2 (2-acylglycerophosphoethanolamine, n-C14:0) (rxn08839), EC 3.1.1.5
   H2O + 2-Acyl-sn-glycero-3-phosphoethanolamine tetradecanoyl <=> H+ + Glycerophosphoethanolamine + Myristic acid  (cytosol)
   Genes: peg.3054

304. fatty-acid--CoA ligase (tetradecanoate) (rxn05736), EC 6.2.1.3
   ATP + CoA + H+ + Myristic acid => PPi + AMP + Myristoyl-CoA  (cytosol)
   Genes: (peg.1027) or (peg.1036) or (peg.1720) or (peg.1829) or (peg.2859) or (peg.417)

305. Lysophospholipase L2 (2-acylglycerophosphoglycerol, n-C14:0) (rxn08846), EC 3.1.1.5
   H2O + 2-Acyl-sn-glycero-3-phosphoglycerol tetradecanoyl <=> H+ + Glycerophosphoglycerol + Myristic acid  (cytosol)
   Genes: peg.3054

306. Lysophospholipase L2 (2-acylglycerophosphoglycerol, n-C18:0) (rxn08850), EC 3.1.1.5
   H2O + 2-Acyl-sn-glycero-3-phosphoglycerol octadecanoyl <=> H+ + ocdca + Glycerophosphoglycerol  (cytosol)
   Genes: peg.3054

307. Phospholipase A1 (phosphatidylglycerol, n-C18:0) (periplasm) (rxn10377), EC 3.1.1.32
   H2O + Phosphatidylglycerol dioctadecanoyl <=> H+ + ocdca_C18H35O2 + 2-Acyl-sn-glycero-3-phosphoglycerol octadecanoyl  (cytosol)
   Genes: GAP FILLING

308. fatty-acid--CoA ligase (hexadecenoate), peroxisomal (rxn09450), EC 6.2.1.3
   ATP + CoA + H+ + hexadecenoate => PPi + AMP + Hexadecenoyl-CoA  (cytosol)
   Genes: (peg.1027) or (peg.1036) or (peg.1720) or (peg.1829) or (peg.2859) or (peg.417)

309. fatty-acid--CoA ligase (octadecenoate) (rxn09448), EC 6.2.1.3
   ATP + CoA + H+ + octadecenoate => PPi + AMP + Octadecenoyl-CoA  (cytosol)
   Genes: (peg.1027) or (peg.1036) or (peg.1720) or (peg.1829) or (peg.2859) or (peg.417)

310. 4-methyl-3-oxo-hexanoyl-ACP:NADP+ oxidoreductase (rxn05360), EC 1.1.1.0
   NADPH + H+ + 4-methyl-3-oxo-hexanoyl-ACP <=> NADP + 4-methyl-3-hydroxy-hexanoyl-ACP  (cytosol)
   Genes: (peg.1593) or (peg.2945) or (peg.3296)

311. 4-methyl-3-hydroxy-hexanoyl-ACP hydro-lyase (rxn05361), EC 4.2.1.0
   4-methyl-3-hydroxy-hexanoyl-ACP <=> H2O + 4-methyl-trans-hex-2-enoyl-ACP  (cytosol)
   Genes: peg.3644

312. 4-methyl-trans-hex-2-enoyl-ACP:NADP+ oxidoreductase (A-specific) (rxn05362), EC 1.3.1.0
   NADPH + H+ + 4-methyl-trans-hex-2-enoyl-ACP => NADP + 4-methyl-hexanoyl-ACP  (cytosol)
   Genes: peg.864

313. 4-methyl-hexanoyl-ACP:malonyl-[acyl-carrier-protein] C-acyltransferase (decarboxylating) (rxn05363), EC 2.3.1.0
   H+ + Malonyl-acyl-carrierprotein- + 4-methyl-hexanoyl-ACP => CO2 + ACP + 6-methyl-3-oxo-octanoyl-ACP  (cytosol)
   Genes: peg.1134 and peg.1135

314. 6-methyl-3-oxo-octanoyl-ACP:NADP+ oxidoreductase (rxn05364), EC 1.1.1.0
   NADPH + H+ + 6-methyl-3-oxo-octanoyl-ACP <=> NADP + 6-methyl-3-hydroxy-octanoyl-ACP  (cytosol)
   Genes: (peg.1593) or (peg.2945) or (peg.3296)

315. 6-methyl-3-hydroxy-octanoyl-ACP hydro-lyase (rxn05365), EC 4.2.1.0
   6-methyl-3-hydroxy-octanoyl-ACP <=> H2O + 6-methyl-trans-oct-2-enoyl-ACP  (cytosol)
   Genes: peg.3644

316. 6-methyl-trans-oct-2-enoyl-ACP:NAD+ oxidoreductase (A-specific) (rxn05434), EC 1.3.1.0
   NADH + H+ + 6-methyl-trans-oct-2-enoyl-ACP => NAD + 6-methyl-octanoyl-ACP  (cytosol)
   Genes: peg.1173

317. 6-methyl-octanoyl-ACP:malonyl-[acyl-carrier-protein] C-acyltransferase (decarboxylating) (rxn05367), EC 2.3.1.0
   H+ + Malonyl-acyl-carrierprotein- + 6-methyl-octanoyl-ACP => CO2 + ACP + 8-methyl-3-oxo-decanoyl-ACP  (cytosol)
   Genes: peg.1134 and peg.1135

318. 8-methyl-3-oxo-decanoyl-ACP:NADP+ oxidoreductase (rxn05368), EC 1.1.1.0
   NADPH + H+ + 8-methyl-3-oxo-decanoyl-ACP <=> NADP + 8-methyl-3-hydroxy-decanoyl-ACP  (cytosol)
   Genes: (peg.1593) or (peg.2945) or (peg.3296)

319. 8-methyl-3-hydroxy-decanoyl-ACP hydro-lyase (rxn05369), EC 4.2.1.0
   8-methyl-3-hydroxy-decanoyl-ACP <=> H2O + 8-methyl-trans-dec-2-enoyl-ACP  (cytosol)
   Genes: peg.3644

320. 8-methyl-trans-dec-2-enoyl-ACP:NADP+ oxidoreductase (A-specific) (rxn05370), EC 1.3.1.0
   NADPH + H+ + 8-methyl-trans-dec-2-enoyl-ACP => NADP + 8-methyl-decanoyl-ACP  (cytosol)
   Genes: peg.864

321. 8-methyl-decanoyl-ACP:malonyl-[acyl-carrier-protein] C-acyltransferase (decarboxylating) (rxn05371), EC 2.3.1.0
   H+ + Malonyl-acyl-carrierprotein- + 8-methyl-decanoyl-ACP => CO2 + ACP + 10-methyl-3-oxo-dodecanoyl-ACP  (cytosol)
   Genes: peg.1134 and peg.1135

322. 10-methyl-3-oxo-dodecanoyl-ACP:NADP+ oxidoreductase (rxn05372), EC 1.1.1.0
   NADPH + H+ + 10-methyl-3-oxo-dodecanoyl-ACP <=> NADP + 10-methyl-3-hydroxy-dodecanoyl-ACP  (cytosol)
   Genes: (peg.1593) or (peg.2945) or (peg.3296)

323. 10-methyl-3-hydroxy-dodecanoyl-ACP hydro-lyase (rxn05373), EC 4.2.1.0
   10-methyl-3-hydroxy-dodecanoyl-ACP <=> H2O + 10-methyl-trans-dodec-2-enoyl-ACP  (cytosol)
   Genes: peg.3644

324. 10-methyl-trans-dodec-2-enoyl-ACP:NADP+ oxidoreductase (A-specific) (rxn05374), EC 1.3.1.0
   NADPH + H+ + 10-methyl-trans-dodec-2-enoyl-ACP => NADP + 10-methyl-dodecanoyl-ACP  (cytosol)
   Genes: peg.864

325. 10-methyl-dodecanoyl-ACP:malonyl-[acyl-carrier-protein] C-acyltransferase (decarboxylating) (rxn05375), EC 2.3.1.0
   H+ + Malonyl-acyl-carrierprotein- + 10-methyl-dodecanoyl-ACP => CO2 + ACP + 12-methyl-3-oxo-tetra-decanoyl-ACP  (cytosol)
   Genes: peg.1134 and peg.1135

326. 12-methyl-3-oxo-tetra-decanoyl-ACP:NADP+ oxidoreductase (rxn05376), EC 1.1.1.0
   NADPH + H+ + 12-methyl-3-oxo-tetra-decanoyl-ACP <=> NADP + 12-methyl-3-hydroxy-tetra-decanoyl-ACP  (cytosol)
   Genes: (peg.1593) or (peg.2945) or (peg.3296)

327. 12-methyl-3-hydroxy-tetra-decanoyl-ACP hydro-lyase (rxn05377), EC 4.2.1.0
   12-methyl-3-hydroxy-tetra-decanoyl-ACP <=> H2O + 12-methyl-trans-tetra-dec-2-enoyl-ACP  (cytosol)
   Genes: peg.3644

328. 12-methyl-trans-tetra-dec-2-enoyl-ACP:NADP+ oxidoreductase (A-specific) (rxn05378), EC 1.3.1.0
   NADPH + H+ + 12-methyl-trans-tetra-dec-2-enoyl-ACP => NADP + 12-methyl-tetra-decanoyl-ACP  (cytosol)
   Genes: peg.864

329. 12-methyl-tetra-decanoyl-ACP:malonyl-[acyl-carrier-protein] C-acyltransferase (decarboxylating) (rxn05379), EC 2.3.1.0
   H+ + Malonyl-acyl-carrierprotein- + 12-methyl-tetra-decanoyl-ACP => CO2 + ACP + 14-methyl-3-oxo-hexa-decanoyl-ACP  (cytosol)
   Genes: peg.1134 and peg.1135

330. 14-methyl-3-oxo-hexa-decanoyl-ACP:NADP+ oxidoreductase (rxn05380), EC 1.1.1.0
   NADPH + H+ + 14-methyl-3-oxo-hexa-decanoyl-ACP <=> NADP + 14-methyl-3-hydroxy-hexa-decanoyl-ACP  (cytosol)
   Genes: (peg.1593) or (peg.2945) or (peg.3296)

331. 14-methyl-3-hydroxy-hexa-decanoyl-ACP hydro-lyase (rxn05381), EC 4.2.1.0
   14-methyl-3-hydroxy-hexa-decanoyl-ACP <=> H2O + 14-methyl-trans-hexa-dec-2-enoyl-ACP  (cytosol)
   Genes: peg.3644

332. 14-methyl-trans-hexa-dec-2-enoyl-ACP:NAD+ oxidoreductase (A-specific) (rxn05438), EC 1.3.1.0
   NADH + H+ + 14-methyl-trans-hexa-dec-2-enoyl-ACP => NAD + 14-methyl-hexa-decanoyl-ACP  (cytosol)
   Genes: peg.1173

333. 14-methyl-trans-hexa-dec-2-enoyl-ACP:NADP+ oxidoreductase (A-specific) (rxn05382), EC 1.3.1.0
   NADPH + H+ + 14-methyl-trans-hexa-dec-2-enoyl-ACP => NADP + 14-methyl-hexa-decanoyl-ACP  (cytosol)
   Genes: peg.864

334. 12-methyl-trans-tetra-dec-2-enoyl-ACP:NAD+ oxidoreductase (A-specific) (rxn05437), EC 1.3.1.0
   NADH + H+ + 12-methyl-trans-tetra-dec-2-enoyl-ACP => NAD + 12-methyl-tetra-decanoyl-ACP  (cytosol)
   Genes: peg.1173

335. 10-methyl-trans-dodec-2-enoyl-ACP:NAD+ oxidoreductase (A-specific) (rxn05436), EC 1.3.1.0
   NADH + H+ + 10-methyl-trans-dodec-2-enoyl-ACP => NAD + 10-methyl-dodecanoyl-ACP  (cytosol)
   Genes: peg.1173

336. 8-methyl-trans-dec-2-enoyl-ACP:NAD+ oxidoreductase (A-specific) (rxn05435), EC 1.3.1.0
   NADH + H+ + 8-methyl-trans-dec-2-enoyl-ACP => NAD + 8-methyl-decanoyl-ACP  (cytosol)
   Genes: peg.1173

337. 6-methyl-trans-oct-2-enoyl-ACP:NADP+ oxidoreductase (A-specific) (rxn05366), EC 1.3.1.0
   NADPH + H+ + 6-methyl-trans-oct-2-enoyl-ACP => NADP + 6-methyl-octanoyl-ACP  (cytosol)
   Genes: peg.864

338. 4-methyl-trans-hex-2-enoyl-ACP:NAD+ oxidoreductase (A-specific) (rxn05433), EC 1.3.1.0
   NADH + H+ + 4-methyl-trans-hex-2-enoyl-ACP => NAD + 4-methyl-hexanoyl-ACP  (cytosol)
   Genes: peg.1173

339. palmitoyl-1-acylglycerol-3-phosphate O-acyltransferase (rxn10211), EC 2.3.1.51
   Palmitoyl-CoA + 1-hexadecanoyl-sn-glycerol 3-phosphate => CoA + 1,2-dihexadecanoyl-sn-glycerol 3-phosphate  (cytosol)
   Genes: peg.954

340. diacylglycerol kinase (n-C16:0) (rxn08297), EC 2.7.1.107
   ATP + 1,2-Diacyl-sn-glycerol dihexadecanoyl <=> ADP + 1,2-dihexadecanoyl-sn-glycerol 3-phosphate  (cytosol)
   Genes: peg.2534

341. CDP-diacylglycerol synthetase (n-C16:0) (rxn08309), EC 2.7.7.41
   CTP + 1,2-dihexadecanoyl-sn-glycerol 3-phosphate <=> PPi + CDP-1,2-dihexadecanoylglycerol  (cytosol)
   Genes: peg.1657

342. Phosphatidylserine syntase (n-C16:0) (rxn09208), EC 2.7.8.8
   L-Serine + CDP-1,2-dihexadecanoylglycerol => CMP + H+ + phosphatidylserine dihexadecanoyl  (cytosol)
   Genes: peg.228

343. Phosphatidylserine decarboxylase (n-C16:0) (rxn09200), EC 4.1.1.65
   2 H+ + phosphatidylserine dihexadecanoyl <=> CO2 + phosphatidylethanolamine dihexadecanoyl  (cytosol)
   Genes: peg.230

344. 1-hexadecanoyl-sn-glycerol 3-phosphate O-acyltransferase (n-C16:0) (rxn08086), EC 2.3.1.51
   Palmitoyl-ACP + 1-hexadecanoyl-sn-glycerol 3-phosphate => ACP + 1,2-dihexadecanoyl-sn-glycerol 3-phosphate  (cytosol)
   Genes: peg.954

345. 1-tetradecanoyl-sn-glycerol 3-phosphate O-acyltransferase (n-C14:0) (rxn08084), EC 2.3.1.51
   Myristoyl-ACP + 1-tetradecanoyl-sn-glycerol 3-phosphate => ACP + 1,2-ditetradecanoyl-sn-glycerol 3-phosphate  (cytosol)
   Genes: peg.954

346. 5-methyl-3-oxo-hexanoyl-ACP:NADP+ oxidoreductase (rxn05385), EC 1.1.1.0
   NADPH + H+ + 5-methyl-3-oxo-hexanoyl-ACP <=> NADP + 5-methyl-3-hydroxy-hexanoyl-ACP  (cytosol)
   Genes: (peg.1593) or (peg.2945) or (peg.3296)

347. 5-methyl-3-hydroxy-hexanoyl-ACP hydro-lyase (rxn05386), EC 4.2.1.0
   5-methyl-3-hydroxy-hexanoyl-ACP <=> H2O + 5-methyl-trans-hex-2-enoyl-ACP  (cytosol)
   Genes: peg.3644

348. 5-methyl-trans-hex-2-enoyl-ACP:NADP+ oxidoreductase (A-specific) (rxn05387), EC 1.3.1.0
   NADPH + H+ + 5-methyl-trans-hex-2-enoyl-ACP => NADP + 5-methyl-hexanoyl-ACP  (cytosol)
   Genes: peg.864

349. 5-methyl-hexanoyl-ACP:malonyl-[acyl-carrier-protein] C-acyltransferase (decarboxylating) (rxn05388), EC 2.3.1.0
   H+ + Malonyl-acyl-carrierprotein- + 5-methyl-hexanoyl-ACP => CO2 + ACP + 7-methyl-3-oxo-octanoyl-ACP  (cytosol)
   Genes: peg.1134 and peg.1135

350. 7-methyl-3-oxo-octanoyl-ACP:NADP+ oxidoreductase (rxn05389), EC 1.1.1.0
   NADPH + H+ + 7-methyl-3-oxo-octanoyl-ACP <=> NADP + 7-methyl-3-hydroxy-octanoyl-ACP  (cytosol)
   Genes: (peg.1593) or (peg.2945) or (peg.3296)

351. 7-methyl-3-hydroxy-octanoyl-ACP hydro-lyase (rxn05390), EC 4.2.1.0
   7-methyl-3-hydroxy-octanoyl-ACP <=> H2O + 7-methyl-trans-oct-2-enoyl-ACP  (cytosol)
   Genes: peg.3644

352. 7-methyl-trans-oct-2-enoyl-ACP:NADP+ oxidoreductase (A-specific) (rxn05391), EC 1.3.1.0
   NADPH + H+ + 7-methyl-trans-oct-2-enoyl-ACP => NADP + 7-methyl-octanoyl-ACP  (cytosol)
   Genes: peg.864

353. 7-methyl-octanoyl-ACP:malonyl-[acyl-carrier-protein] C-acyltransferase (decarboxylating) (rxn05392), EC 2.3.1.0
   H+ + Malonyl-acyl-carrierprotein- + 7-methyl-octanoyl-ACP => CO2 + ACP + 9-methyl-3-oxo-decanoyl-ACP  (cytosol)
   Genes: peg.1134 and peg.1135

354. 9-methyl-3-oxo-decanoyl-ACP:NADP+ oxidoreductase (rxn05393), EC 1.1.1.0
   NADPH + H+ + 9-methyl-3-oxo-decanoyl-ACP <=> NADP + 9-methyl-3-hydroxy-decanoyl-ACP  (cytosol)
   Genes: (peg.1593) or (peg.2945) or (peg.3296)

355. 9-methyl-3-hydroxy-decanoyl-ACP hydro-lyase (rxn05394), EC 4.2.1.0
   9-methyl-3-hydroxy-decanoyl-ACP <=> H2O + 9-methyl-trans-dec-2-enoyl-ACP  (cytosol)
   Genes: peg.3644

356. 9-methyl-trans-dec-2-enoyl-ACP:NAD+ oxidoreductase (A-specific) (rxn05441), EC 1.3.1.0
   NADH + H+ + 9-methyl-trans-dec-2-enoyl-ACP => NAD + 9-methyl-decanoyl-ACP  (cytosol)
   Genes: peg.1173

357. 9-methyl-decanoyl-ACP:malonyl-[acyl-carrier-protein] C-acyltransferase (decarboxylating) (rxn05396), EC 2.3.1.0
   H+ + Malonyl-acyl-carrierprotein- + 9-methyl-decanoyl-ACP => CO2 + ACP + 11-methyl-3-oxo-dodecanoyl-ACP  (cytosol)
   Genes: peg.1134 and peg.1135

358. 11-methyl-3-oxo-dodecanoyl-ACP:NADP+ oxidoreductase (rxn05397), EC 1.1.1.0
   NADPH + H+ + 11-methyl-3-oxo-dodecanoyl-ACP <=> NADP + 11-methyl-3-hydroxy-dodecanoyl-ACP  (cytosol)
   Genes: (peg.1593) or (peg.2945) or (peg.3296)

359. 11-methyl-3-hydroxy-dodecanoyl-ACP hydro-lyase (rxn05398), EC 4.2.1.0
   11-methyl-3-hydroxy-dodecanoyl-ACP <=> H2O + 11-methyl-trans-dodec-2-enoyl-ACP  (cytosol)
   Genes: peg.3644

360. 11-methyl-trans-dodec-2-enoyl-ACP:NAD+ oxidoreductase (A-specific) (rxn05442), EC 1.3.1.0
   NADH + H+ + 11-methyl-trans-dodec-2-enoyl-ACP => NAD + 11-methyl-dodecanoyl-ACP  (cytosol)
   Genes: peg.1173

361. 11-methyl-dodecanoyl-ACP:malonyl-[acyl-carrier-protein] C-acyltransferase (decarboxylating) (rxn05400), EC 2.3.1.0
   H+ + Malonyl-acyl-carrierprotein- + 11-methyl-dodecanoyl-ACP => CO2 + ACP + 13-methyl-3-oxo-tetra-decanoyl-ACP  (cytosol)
   Genes: peg.1134 and peg.1135

362. 13-methyl-3-oxo-tetra-decanoyl-ACP:NADP+ oxidoreductase (rxn05401), EC 1.1.1.0
   NADPH + H+ + 13-methyl-3-oxo-tetra-decanoyl-ACP <=> NADP + 13-methyl-3-hydroxy-tetra-decanoyl-ACP  (cytosol)
   Genes: (peg.1593) or (peg.2945) or (peg.3296)

363. 13-methyl-3-hydroxy-tetra-decanoyl-ACP hydro-lyase (rxn05402), EC 4.2.1.0
   13-methyl-3-hydroxy-tetra-decanoyl-ACP <=> H2O + 13-methyl-trans-tetra-dec-2-enoyl-ACP  (cytosol)
   Genes: peg.3644

364. 13-methyl-trans-tetra-dec-2-enoyl-ACP:NAD+ oxidoreductase (A-specific) (rxn05443), EC 1.3.1.0
   NADH + H+ + 13-methyl-trans-tetra-dec-2-enoyl-ACP => NAD + 13-methyl-tetra-decanoyl-ACP  (cytosol)
   Genes: peg.1173

365. 13-methyl-tetra-decanoyl-ACP:malonyl-[acyl-carrier-protein] C-acyltransferase (decarboxylating) (rxn05404), EC 2.3.1.0
   H+ + Malonyl-acyl-carrierprotein- + 13-methyl-tetra-decanoyl-ACP => CO2 + ACP + 15-methyl-3-oxo-hexa-decanoyl-ACP  (cytosol)
   Genes: peg.1134 and peg.1135

366. 15-methyl-3-oxo-hexa-decanoyl-ACP:NADP+ oxidoreductase (rxn05405), EC 1.1.1.0
   NADPH + H+ + 15-methyl-3-oxo-hexa-decanoyl-ACP <=> NADP + 15-methyl-3-hydroxy-hexa-decanoyl-ACP  (cytosol)
   Genes: (peg.1593) or (peg.2945) or (peg.3296)

367. 15-methyl-3-hydroxy-hexa-decanoyl-ACP hydro-lyase (rxn05406), EC 4.2.1.0
   15-methyl-3-hydroxy-hexa-decanoyl-ACP <=> H2O + 15-methyl-trans-hexa-dec-2-enoyl-ACP  (cytosol)
   Genes: peg.3644

368. 15-methyl-trans-hexa-dec-2-enoyl-ACP:NAD+ oxidoreductase (A-specific) (rxn05444), EC 1.3.1.0
   NADH + H+ + 15-methyl-trans-hexa-dec-2-enoyl-ACP => NAD + 15-methyl-hexa-decanoyl-ACP  (cytosol)
   Genes: peg.1173

369. 15-methyl-trans-hexa-dec-2-enoyl-ACP:NADP+ oxidoreductase (A-specific) (rxn05407), EC 1.3.1.0
   NADPH + H+ + 15-methyl-trans-hexa-dec-2-enoyl-ACP => NADP + 15-methyl-hexa-decanoyl-ACP  (cytosol)
   Genes: peg.864

370. 13-methyl-trans-tetra-dec-2-enoyl-ACP:NADP+ oxidoreductase (A-specific) (rxn05403), EC 1.3.1.0
   NADPH + H+ + 13-methyl-trans-tetra-dec-2-enoyl-ACP => NADP + 13-methyl-tetra-decanoyl-ACP  (cytosol)
   Genes: peg.864

371. 11-methyl-trans-dodec-2-enoyl-ACP:NADP+ oxidoreductase (A-specific) (rxn05399), EC 1.3.1.0
   NADPH + H+ + 11-methyl-trans-dodec-2-enoyl-ACP => NADP + 11-methyl-dodecanoyl-ACP  (cytosol)
   Genes: peg.864

372. 9-methyl-trans-dec-2-enoyl-ACP:NADP+ oxidoreductase (A-specific) (rxn05395), EC 1.3.1.0
   NADPH + H+ + 9-methyl-trans-dec-2-enoyl-ACP => NADP + 9-methyl-decanoyl-ACP  (cytosol)
   Genes: peg.864

373. 7-methyl-trans-oct-2-enoyl-ACP:NAD+ oxidoreductase (A-specific) (rxn05440), EC 1.3.1.0
   NADH + H+ + 7-methyl-trans-oct-2-enoyl-ACP => NAD + 7-methyl-octanoyl-ACP  (cytosol)
   Genes: peg.1173

374. 5-methyl-trans-hex-2-enoyl-ACP:NAD+ oxidoreductase (A-specific) (rxn05439), EC 1.3.1.0
   NADH + H+ + 5-methyl-trans-hex-2-enoyl-ACP => NAD + 5-methyl-hexanoyl-ACP  (cytosol)
   Genes: peg.1173

375. 4-methyl-3-oxo-pentanoyl-ACP:NADP+ oxidoreductase (rxn05410), EC 1.1.1.0
   NADPH + H+ + 4-methyl-3-oxo-pentanoyl-ACP <=> NADP + 4-methyl-3-hydroxy-pentanoyl-ACP  (cytosol)
   Genes: (peg.1593) or (peg.2945) or (peg.3296)

376. 4-methyl-3-hydroxy-pentanoyl-ACP hydro-lyase (rxn05411), EC 4.2.1.0
   4-methyl-3-hydroxy-pentanoyl-ACP <=> H2O + 4-methyl-trans-pent-2-enoyl-ACP  (cytosol)
   Genes: peg.3644

377. 4-methyl-trans-pent-2-enoyl-ACP:NADP+ oxidoreductase (A-specific) (rxn05412), EC 1.3.1.0
   NADPH + H+ + 4-methyl-trans-pent-2-enoyl-ACP => NADP + 4-methyl-pentanoyl-ACP  (cytosol)
   Genes: peg.864

378. 4-methyl-pentanoyl-ACP:malonyl-[acyl-carrier-protein] C-acyltransferase (decarboxylating) (rxn05413), EC 2.3.1.0
   H+ + Malonyl-acyl-carrierprotein- + 4-methyl-pentanoyl-ACP => CO2 + ACP + 6-methyl-3-oxo-heptanoyl-ACP  (cytosol)
   Genes: peg.1134 and peg.1135

379. 6-methyl-3-oxo-heptanoyl-ACP:NADP+ oxidoreductase (rxn05414), EC 1.1.1.0
   NADPH + H+ + 6-methyl-3-oxo-heptanoyl-ACP <=> NADP + 6-methyl-3-hydroxy-heptanoyl-ACP  (cytosol)
   Genes: (peg.1593) or (peg.2945) or (peg.3296)

380. 6-methyl-3-hydroxy-heptanoyl-ACP hydro-lyase (rxn05415), EC 4.2.1.0
   6-methyl-3-hydroxy-heptanoyl-ACP <=> H2O + 6-methyl-trans-hept-2-enoyl-ACP  (cytosol)
   Genes: peg.3644

381. 6-methyl-trans-hept-2-enoyl-ACP:NAD+ oxidoreductase (A-specific) (rxn05446), EC 1.3.1.0
   NADH + H+ + 6-methyl-trans-hept-2-enoyl-ACP => NAD + 6-methyl-heptanoyl-ACP  (cytosol)
   Genes: peg.1173

382. 6-methyl-heptanoyl-ACP:malonyl-[acyl-carrier-protein] C-acyltransferase (decarboxylating) (rxn05417), EC 2.3.1.0
   H+ + Malonyl-acyl-carrierprotein- + 6-methyl-heptanoyl-ACP => CO2 + ACP + 8-methyl-3-oxo-nonanoyl-ACP  (cytosol)
   Genes: peg.1134 and peg.1135

383. 8-methyl-3-oxo-nonanoyl-ACP:NADP+ oxidoreductase (rxn05418), EC 1.1.1.0
   NADPH + H+ + 8-methyl-3-oxo-nonanoyl-ACP <=> NADP + 8-methyl-3-hydroxy-nonanoyl-ACP  (cytosol)
   Genes: (peg.1593) or (peg.2945) or (peg.3296)

384. 8-methyl-3-hydroxy-nonanoyl-ACP hydro-lyase (rxn05419), EC 4.2.1.0
   8-methyl-3-hydroxy-nonanoyl-ACP <=> H2O + 8-methyl-trans-non-2-enoyl-ACP  (cytosol)
   Genes: peg.3644

385. 8-methyl-trans-non-2-enoyl-ACP:NAD+ oxidoreductase (A-specific) (rxn05447), EC 1.3.1.0
   NADH + H+ + 8-methyl-trans-non-2-enoyl-ACP => NAD + 8-methyl-nonanoyl-ACP  (cytosol)
   Genes: peg.1173

386. 8-methyl-nonanoyl-ACP:malonyl-[acyl-carrier-protein] C-acyltransferase (decarboxylating) (rxn05421), EC 2.3.1.0
   H+ + Malonyl-acyl-carrierprotein- + 8-methyl-nonanoyl-ACP => CO2 + ACP + 10-methyl-3-oxo-undecanoyl-ACP  (cytosol)
   Genes: peg.1134 and peg.1135

387. 10-methyl-3-oxo-undecanoyl-ACP:NADP+ oxidoreductase (rxn05422), EC 1.1.1.0
   NADPH + H+ + 10-methyl-3-oxo-undecanoyl-ACP <=> NADP + 10-methyl-3-hydroxy-undecanoyl-ACP  (cytosol)
   Genes: (peg.1593) or (peg.2945) or (peg.3296)

388. 10-methyl-3-hydroxy-undecanoyl-ACP hydro-lyase (rxn05423), EC 4.2.1.0
   10-methyl-3-hydroxy-undecanoyl-ACP <=> H2O + 10-methyl-trans-undec-2-enoyl-ACP  (cytosol)
   Genes: peg.3644

389. 10-methyl-trans-undec-2-enoyl-ACP:NAD+ oxidoreductase (A-specific) (rxn05448), EC 1.3.1.0
   NADH + H+ + 10-methyl-trans-undec-2-enoyl-ACP => NAD + 10-methyl-undecanoyl-ACP  (cytosol)
   Genes: peg.1173

390. 10-methyl-undecanoyl-ACP:malonyl-[acyl-carrier-protein] C-acyltransferase (decarboxylating) (rxn05425), EC 2.3.1.0
   H+ + Malonyl-acyl-carrierprotein- + 10-methyl-undecanoyl-ACP => CO2 + ACP + 12-methyl-3-oxo-tridecanoyl-ACP  (cytosol)
   Genes: peg.1134 and peg.1135

391. 12-methyl-3-oxo-tridecanoyl-ACP:NADP+ oxidoreductase (rxn05426), EC 1.1.1.0
   NADPH + H+ + 12-methyl-3-oxo-tridecanoyl-ACP <=> NADP + 12-methyl-3-hydroxy-tridecanoyl-ACP  (cytosol)
   Genes: (peg.1593) or (peg.2945) or (peg.3296)

392. 12-methyl-3-hydroxy-tridecanoyl-ACP hydro-lyase (rxn05427), EC 4.2.1.0
   12-methyl-3-hydroxy-tridecanoyl-ACP <=> H2O + 12-methyl-trans-tridec-2-enoyl-ACP  (cytosol)
   Genes: peg.3644

393. 12-methyl-trans-tridec-2-enoyl-ACP:NADP+ oxidoreductase (A-specific) (rxn05428), EC 1.3.1.0
   NADPH + H+ + 12-methyl-trans-tridec-2-enoyl-ACP => NADP + 12-methyl-tridecanoyl-ACP  (cytosol)
   Genes: peg.864

394. 12-methyl-tridecanoyl-ACP:malonyl-[acyl-carrier-protein] C-acyltransferase (decarboxylating) (rxn05429), EC 2.3.1.0
   H+ + Malonyl-acyl-carrierprotein- + 12-methyl-tridecanoyl-ACP => CO2 + ACP + 14-methyl-3-oxo-pentadecanoyl-ACP  (cytosol)
   Genes: peg.1134 and peg.1135

395. 14-methyl-3-oxo-pentadecanoyl-ACP:NADP+ oxidoreductase (rxn05430), EC 1.1.1.0
   NADPH + H+ + 14-methyl-3-oxo-pentadecanoyl-ACP <=> NADP + 14-methyl-3-hydroxy-pentadecanoyl-ACP  (cytosol)
   Genes: (peg.1593) or (peg.2945) or (peg.3296)

396. 14-methyl-3-hydroxy-pentadecanoyl-ACP hydro-lyase (rxn05431), EC 4.2.1.0
   14-methyl-3-hydroxy-pentadecanoyl-ACP <=> H2O + 14-methyl-trans-pentadec-2-enoyl-ACP  (cytosol)
   Genes: peg.3644

397. 14-methyl-trans-pentadec-2-enoyl-ACP:NADP+ oxidoreductase (A-specific) (rxn05432), EC 1.3.1.0
   NADPH + H+ + 14-methyl-trans-pentadec-2-enoyl-ACP => NADP + 14-methyl-pentadecanoyl-ACP  (cytosol)
   Genes: peg.864

398. 14-methyl-trans-pentadec-2-enoyl-ACP:NAD+ oxidoreductase (A-specific) (rxn05450), EC 1.3.1.0
   NADH + H+ + 14-methyl-trans-pentadec-2-enoyl-ACP => NAD + 14-methyl-pentadecanoyl-ACP  (cytosol)
   Genes: peg.1173

399. 12-methyl-trans-tridec-2-enoyl-ACP:NAD+ oxidoreductase (A-specific) (rxn05449), EC 1.3.1.0
   NADH + H+ + 12-methyl-trans-tridec-2-enoyl-ACP => NAD + 12-methyl-tridecanoyl-ACP  (cytosol)
   Genes: peg.1173

400. 10-methyl-trans-undec-2-enoyl-ACP:NADP+ oxidoreductase (A-specific) (rxn05424), EC 1.3.1.0
   NADPH + H+ + 10-methyl-trans-undec-2-enoyl-ACP => NADP + 10-methyl-undecanoyl-ACP  (cytosol)
   Genes: peg.864

401. 8-methyl-trans-non-2-enoyl-ACP:NADP+ oxidoreductase (A-specific) (rxn05420), EC 1.3.1.0
   NADPH + H+ + 8-methyl-trans-non-2-enoyl-ACP => NADP + 8-methyl-nonanoyl-ACP  (cytosol)
   Genes: peg.864

402. 6-methyl-trans-hept-2-enoyl-ACP:NADP+ oxidoreductase (A-specific) (rxn05416), EC 1.3.1.0
   NADPH + H+ + 6-methyl-trans-hept-2-enoyl-ACP => NADP + 6-methyl-heptanoyl-ACP  (cytosol)
   Genes: peg.864

403. 4-methyl-trans-pent-2-enoyl-ACP:NAD+ oxidoreductase (A-specific) (rxn05445), EC 1.3.1.0
   NADH + H+ + 4-methyl-trans-pent-2-enoyl-ACP => NAD + 4-methyl-pentanoyl-ACP  (cytosol)
   Genes: peg.1173

404. Indole-3-acetamide amidohydrolase (rxn02222), EC 3.5.1.4
   H2O + Indole-3-acetamide => NH3 + Indoleacetate  (cytosol)
   Genes: peg.1359

405. D-Glucose-ABC transport (rxn05147), EC 7.5.2.-
   H2O [cytosol] + ATP [cytosol] + D-Glucose [extracellular] => ADP [cytosol] + Phosphate [cytosol] + D-Glucose [cytosol] + H+ [cytosol]
   Genes: (peg.3030 and peg.3031 and peg.3032) or (peg.3261) or (peg.3886)

406. Isomaltose 6-alpha-D-glucanohydrolase (rxn01259), EC 3.2.1.10
   H2O + Brachiose <=> 2 D-Glucose  (cytosol)
   Genes: peg.285

407. Maltodextrin glucosidase (maltopentaose) (rxn08934)
   H2O + Maltopentaose <=> D-Glucose + Maltotetraose  (cytosol)
   Genes: peg.285

408. glucose/mannose:H+ permease (rxn05225)
   D-Glucose [extracellular] + H+ [cytosol] + D-Mannose [cytosol] <=> D-Glucose [cytosol] + H+ [extracellular] + D-Mannose [extracellular]
   Genes: peg.1052

409. beta-glucosidase (methyl-alpha-D-glucoside) (rxn09978), EC 3.2.1.21
   H2O + alpha-Methyl-D-glucoside <=> D-Glucose + Methanol  (cytosol)
   Genes: (peg.342) or (peg.3931) or (peg.584)

410. xylose isomerase (rxn00223), EC 5.3.1.5
   D-Glucose <=> D-Fructose  (cytosol)
   Genes: peg.1764

411. alpha-D-Glucoside glucohydrolase (rxn00575), EC 3.2.1.20
   H2O + Sucrose <=> D-Glucose + D-Fructose  (cytosol)
   Genes: peg.285

412. Maltodextrin glucosidase (maltotriose) (rxn05746), EC 2.4.1.8, 3.2.1.20
   H2O + Amylotriose <=> D-Glucose + Maltose  (cytosol)
   Genes: peg.285

413. Maltodextrin glucosidase (maltoheptaose) (rxn08936)
   H2O + Maltoheptaose <=> D-Glucose + Maltohexaose  (cytosol)
   Genes: peg.285

414. Maltodextrin glucosidase (maltohexaose) (rxn08935)
   H2O + Maltohexaose <=> D-Glucose + Maltopentaose  (cytosol)
   Genes: peg.285

415. 1,4-beta-D-Glucan glucohydrolase (rxn00222), EC 3.2.1.74
   H2O + CELB <=> 2 D-Glucose  (cytosol)
   Genes: (peg.342) or (peg.3931) or (peg.584)

416. alpha,alpha-Trehalose:orthophosphate beta-D-glucosyltransferase (rxn01966), EC 2.4.1.64
   Phosphate + H+ + TRHL <=> D-Glucose + beta-D-Glucose 1-phosphate  (cytosol)
   Genes: peg.3463

417. beta-glucosidase (rxn09979), EC 3.2.1.21
   H2O + beta-Methylglucoside <=> D-Glucose + Methanol  (cytosol)
   Genes: (peg.342) or (peg.3931) or (peg.584)

418. Maltodextrin glucosidase (maltotetraose) (rxn08933)
   H2O + Maltotetraose <=> D-Glucose + Amylotriose  (cytosol)
   Genes: peg.285

419. D-glucose transport in via proton symport (rxn05573)
   D-Glucose [extracellular] + H+ [extracellular] <=> D-Glucose [cytosol] + H+ [cytosol]
   Genes: peg.1052

420. 6-Phospho-beta-D-glucosyl-(1,4)-D-gluxose glucohydrolase (rxn00608), EC 3.2.1.86
   H2O + cellobiose 6-phoshate <=> D-Glucose + D-glucose-6-phosphate  (cytosol)
   Genes: (peg.342) or (peg.3861) or (peg.3931) or (peg.4017)

421. Glucose-phosphotransferase (PTS) system (rxn05226), EC 2.7.1.69
   D-Glucose [extracellular] + Phosphoenolpyruvate [cytosol] <=> Pyruvate [cytosol] + D-glucose-6-phosphate [cytosol]
   Genes: (peg.2228) or (peg.820)